GCA_002925905.1 (dienerlab/2026_strain_course): xanthine and xanthosine salvage
Organism: an organism or community that the file does not name
13 reactions and 7 genes.

reaction | equation | compartment | EC | gene rule | PMID
rxn01138_c0: Adenosine:phosphate alpha-D-ribosyltransferase | Phosphate + Adenosine <=> Adenine + Ribose 1-phosphate | cytosol | 2.4.2.1 | PRDB01000001_1_933 or PRDB01000005_1_138 or PRDB01000009_1_8 | -
rxn01859_c0: Deoxyadenosine:orthophosphate ribosyltransferase | Phosphate + Deoxyadenosine <=> Adenine + deoxyribose-1-phosphate | cytosol | 2.4.2.1 | PRDB01000001_1_933 or PRDB01000005_1_138 or PRDB01000009_1_8 | -
rxn01446_c0: Deoxyguanosine:orthophosphate ribosyltransferase | Phosphate + Deoxyguanosine <=> Guanine + deoxyribose-1-phosphate | cytosol | 2.4.2.2, 2.4.2.4 | PRDB01000001_1_931 or PRDB01000001_1_933 or PRDB01000005_1_138 or PRDB01000009_1_8 | -
rxn00915_c0: GMP:diphosphate 5-phospho-alpha-D-ribosyltransferase | PRPP + Guanine => PPi + H+ + GMP | cytosol | 2.4.2.7 | PRDB01000001_1_1097 or PRDB01000001_1_1211 or PRDB01000010_1_148 | -
rxn01548_c0: guanosine:phosphate alpha-D-ribosyltransferase | Phosphate + Guanosine <=> Ribose 1-phosphate + Guanine | cytosol | 2.4.2.1 | PRDB01000001_1_933 or PRDB01000005_1_138 or PRDB01000009_1_8 | -
rxn01358_c0: inosine:phosphate alpha-D-ribosyltransferase | Phosphate + Inosine <=> Ribose 1-phosphate + HYXN | cytosol | 2.4.2.1 | PRDB01000001_1_933 or PRDB01000005_1_138 or PRDB01000009_1_8 | -
rxn01985_c0: Deoxyinosine:orthophosphate ribosyltransferase | Phosphate + Deoxyinosine <=> HYXN + deoxyribose-1-phosphate | cytosol | 2.4.2.2, 2.4.2.4 | PRDB01000001_1_931 or PRDB01000001_1_933 or PRDB01000005_1_138 or PRDB01000009_1_8 | -
rxn01799_c0: deoxyuridine:orthophosphate 2-deoxy-D-ribosyltransferase | Phosphate + Deoxyuridine <=> Uracil + deoxyribose-1-phosphate | cytosol | 2.4.2.2, 2.4.2.4 | PRDB01000001_1_931 or PRDB01000001_1_933 or PRDB01000005_1_138 or PRDB01000009_1_8 | -
rxn01684_c0: purine-nucleoside:phosphate ribosyltransferase | Phosphate + Nebularine <=> Ribose 1-phosphate + Purine | cytosol | 2.4.2.1 | PRDB01000001_1_933 or PRDB01000005_1_138 or PRDB01000009_1_8 | -
rxn01646_c0: N-Ribosylnicotinamide:orthophosphate ribosyltransferase | Phosphate + N-Ribosylnicotinamide => H+ + Ribose 1-phosphate + Nicotinamide | cytosol | 2.4.2.1 | PRDB01000001_1_933 or PRDB01000005_1_138 or PRDB01000009_1_8 | -
rxn01647_c0: Nicotinate D-ribonucleoside:orthophosphate ribosyltransferase | Phosphate + Nicotinate D-ribonucleoside => H+ + Ribose 1-phosphate + Niacin | cytosol | 2.4.2.1 | PRDB01000001_1_933 or PRDB01000005_1_138 or PRDB01000009_1_8 | -
rxn01649_c0: Xanthosine:orthophosphate ribosyltransferase | Phosphate + Xanthosine => Ribose 1-phosphate + XAN | cytosol | 2.4.2.1 | PRDB01000001_1_933 or PRDB01000005_1_138 or PRDB01000009_1_8 | -
rxn01544_c0: XMP:pyrophosphate phosphoribosyltransferase | PRPP + XAN => PPi + H+ + XMP | cytosol | 2.4.2.8 | PRDB01000001_1_1097 or PRDB01000001_1_1211 | -